Ostreococcus_'lucimarinus'_SEED_model (dengxiao01/model_contorl): C4 photosynthetic carbon assimilation cycle, NAD-ME type
Organism: Ostreococcus sp. 'lucimarinus'
4 reactions.
The model file names no subsystems; reactions are grouped by the subsystem or pathway that their identifiers have in BiGG, VMH, KEGG or MetaCyc, so a group may be only a fragment of its pathway.

1. L-alanine transport via diffusion (extracellular to periplasm)
   L-Alanine [stroma_0] <=> L-Alanine [cytosol_0]
   Genes: unknown gene

2. L-aspartate transport via diffusion (extracellular to periplasm)
   L-Aspartate [stroma_0] <=> L-Aspartate [cytosol_0]
   Genes: unknown gene

3. L-aspartate transport via diffusion (extracellular to periplasm)
   L-Aspartate [mitochondria_0] <=> L-Aspartate [cytosol_0]
   Genes: unknown gene

4. L-aspartate transport via diffusion (extracellular to periplasm)
   L-Aspartate [peroxisome_0] <=> L-Aspartate [cytosol_0]
   Genes: unknown gene